One subsystem of AGORA2 Salmonella enterica subsp enterica serovar Enteritidis str 648901 6 18, a genome-scale metabolic model of Salmonella enterica subsp enterica serovar Enteritidis str 648901 6 18, version 2.01: 24 reactions and 27 genes.

reaction | equation | compartment | EC | gene rule | PMID
Amylomaltase (maltotriose) | Maltose + maltotriose → D-glucose + Maltotetraose | cytosol | 2.4.1.25 | SEEE1616_RS29575 | -
beta-glucosidase (methyl-alpha-D-glucoside) | Water + alpha-Methyl-D-glucoside ⇌ D-glucose + methanol | cytosol | 3.2.1.21 | WP_001724762.1 or SEEE1616_RS30045 | -
beta-glucosidase | Water + beta-Methylglucoside ⇌ D-glucose + methanol | cytosol | 3.2.1.21 | WP_001724762.1 or SEEE1616_RS30045 | -
Sucrose:sucrose 1F-beta-D-fructosyltransferase | 2 Sucrose ⇌ 1F-beta-D-Fructosylsucrose + D-glucose | cytosol | - | SEEE1616_RS38445 or WP_000191404.1 | -
Amylomaltase (maltotetraose) | Maltose + Maltotetraose → D-glucose + maltopentaose | cytosol | 2.4.1.25 | SEEE1616_RS29575 | -
Amylomaltase (maltopentaose) | Maltose + maltopentaose → D-glucose + Maltohexaose | cytosol | 2.4.1.25 | SEEE1616_RS29575 | -
Amylomaltase (maltohexaose) | Maltose + Maltohexaose → D-glucose + maltoheptaose | cytosol | 2.4.1.25 | SEEE1616_RS29575 | -
Maltodextrin phosphorylase (maltoheptaose) | maltoheptaose + hydrogenphosphate ⇌ D-Glucose 1-phosphate + Maltohexaose | cytosol | 2.4.1.1 | SEEE1616_RS29570 or WP_000082262.1 | -
3 phospho D glyceroyl phosphate alpha D glucose 1 phosphate 6 phosphotransferase | 3-Phospho-D-glyceroyl phosphate + D-Glucose 1-phosphate ⇌ 3-Phospho-D-glycerate + Alpha-D-Glucose 1,6-bisphosphate | cytosol | - | SEEE1616_RS43600 | -
Glucose-1-phosphate cytidylyltransferase (EC 2.7.7.33) | CTP + D-Glucose 1-phosphate + proton ⇌ CDPglucose + Diphosphate | cytosol | 2.7.7.33 | SEEE1616_RS43250 or WP_000648783.1 | -
Maltodextrin phosphorylase (maltopentaose) | maltopentaose + hydrogenphosphate ⇌ D-Glucose 1-phosphate + Maltotetraose | cytosol | 2.4.1.1 | SEEE1616_RS29570 or WP_000082262.1 | -
Maltodextrin phosphorylase (maltohexaose) | Maltohexaose + hydrogenphosphate ⇌ D-Glucose 1-phosphate + maltopentaose | cytosol | 2.4.1.1 | SEEE1616_RS29570 or WP_000082262.1 | -
1,4-beta-D-Glucan glucohydrolase | cellobiose + Water → 2 D-glucose | cytosol | 3.2.1.21 | SEEE1616_RS30045 or WP_001724762.1 | -
beta-glucoside kinase, cellobiose kinase | ATP + cellobiose → 6-Phospho-beta-D-glucosyl-(1,4)-D-glucose + ADP + proton | cytosol | - | SEEE1616_RS25995 or WP_001257327.1 | -
glycogen synthase (ADPGlc) | ADP alpha-D-glucoside(2-) → ADP + Glycogen + proton | cytosol | 2.4.1.21 | SEEE1616_RS33470 | -
glycogen phosphorylase | Glycogen + hydrogenphosphate → D-Glucose 1-phosphate | cytosol | - | (WP_000082262.1 or SEEE1616_RS29570) or (SEEE1616_RS33465 or WP_000993424.1) | -
Alpha-Glucosidase | Water + Maltose → 2 D-glucose | cytosol | 3.2.1.20 | WP_001087039.1 or SEEE1616_RS32230 | -
maltose-6-phosphate hydrolase | Water + Maltose 6-phosphate → D-Glucose 6-phosphate + D-glucose | cytosol | 3.2.1.122 | - | -
alpha,alpha-trehalose-phosphate synthase (UDP-forming) | D-Glucose 6-phosphate + UDPglucose → proton + alpha,alpha-Trehalose 6-phosphate + UDP | cytosol | 2.4.1.15 | SEEE1616_RS40315 | -
trehalose-6-phosphate hydrolase | Water + alpha,alpha-Trehalose 6-phosphate → D-Glucose 6-phosphate + D-glucose | cytosol | 3.2.1.93 | SEEE1616_RS45245 | -
trehalose-phosphatase | Water + alpha,alpha-Trehalose 6-phosphate → hydrogenphosphate + Trehalose | cytosol | 3.1.3.12 | SEEE1616_RS40320 | -
Alpha, Alpha-Trehalase | Water + Trehalose → 2 D-glucose | cytosol | 3.2.1.28 | (SEEE1616_RS38715 or WP_000934257.1) or SEEE1616_RS30695 | -
maltose O-acetyltransferase | Acetyl-CoA + Maltose ⇌ Acetyl-maltose + Coenzyme A | cytosol | 2.3.1.79 | SEEE1616_RS31895 or WP_001278793.1 | -
UDPglucose Pyrophosphohydrolase | Water + UDPglucose → D-Glucose 1-phosphate + 2 proton + UMP | cytosol | 3.6.1.45, 3.6.1.8, 3.6.1.9 | SEEE1616_RS31790 or SEEE1616_RS47990 | -

Subsystem: Starch and sucrose metabolism